Histidine metabolism in Anaerotruncus colihominis DSM 17241
Subsystem of AGORA 1.03 Anaerotruncus colihominis DSM 17241, a genome-scale metabolic model of Anaerotruncus colihominis DSM 17241. It holds 11 reactions and 10 genes.

- ATP + 5-Phospho-alpha-D-ribose 1-diphosphate => Diphosphate + 1-(5-Phosphoribosyl)-ATP in the cytosol. ATP phosphoribosyltransferase (EC 2.4.2.17), encoded by 445972.6.peg.2052 and 445972.6.peg.2053.
- H2O + 1-(5-Phosphoribosyl)-ATP => H+ + Diphosphate + 1-(5-Phosphoribosyl)-AMP in the cytosol. phosphoribosyl-ATP pyrophosphatase (EC 3.6.1.31), encoded by (445972.6.peg.2060 and 445972.6.peg.2061) or (445972.6.peg.2060 and 445972.6.peg.2061).
- H2O + 1-(5-Phosphoribosyl)-AMP => 1-(5-Phosphoribosyl)-5-[(5-phosphoribosylamino)methylideneamino]imidazole-4-carboxamide in the cytosol. phosphoribosyl-AMP cyclohydrolase (EC 3.5.4.19), encoded by (445972.6.peg.2060 and 445972.6.peg.2061) or (445972.6.peg.2060 and 445972.6.peg.2061).
- 1-(5-Phosphoribosyl)-5-[(5-phosphoribosylamino)methylideneamino]imidazole-4-carboxamide <=> 5-[(5-phospho-1-deoxyribulos-1-ylamino)methylideneamino]-1-(5-phosphoribosyl)imidazole-4-carboxamide in the cytosol. 1-(5-phosphoribosyl)-5-[(5-phosphoribosylamino)methylideneamino)imidazole-4-carboxamide isomerase (EC 5.3.1.16), encoded by 445972.6.peg.2058.
- L-glutamine + 5-[(5-phospho-1-deoxyribulos-1-ylamino)methylideneamino]-1-(5-phosphoribosyl)imidazole-4-carboxamide => 5-Amino-1-(5-Phospho-D-ribosyl)imidazole-4-carboxamide + D-erythro-1-(Imidazol-4-yl)glycerol 3-phosphate + L-glutamate(1-) + H+ in the cytosol. Imidazole-glycerol-3-phosphate synthase (EC 2.4.2.-, 4.1.3.-, 4.3.2.), encoded by 445972.6.peg.2057.
- D-erythro-1-(Imidazol-4-yl)glycerol 3-phosphate => H2O + 3-(Imidazol-4-yl)-2-oxopropyl phosphate in the cytosol. imidazoleglycerol-phosphate dehydratase (EC 4.2.1.19), encoded by 445972.6.peg.2056.
- 2-Oxoglutarate + L-Histidinol phosphate <=> L-glutamate(1-) + 3-(Imidazol-4-yl)-2-oxopropyl phosphate in the cytosol. Histidinol-phosphate aminotransferase (EC 2.6.1.9), encoded by 445972.6.peg.2055.
- H2O + L-Histidinol phosphate => L-Histidinol + phosphate in the cytosol. histidinol-phosphatase (EC 3.1.3.15), encoded by 445972.6.peg.977.
- H2O + L-Histidinol + 2 NAD+ => 3 H+ + L-histidine + 2 NADH in the cytosol. histidinol dehydrogenase (EC 1.1.1.23), encoded by 445972.6.peg.2054.
- L-Histidinol + NAD+ <=> H+ + L-Histidinal + NADH in the cytosol. L-histidinol:NAD+ oxidoreductase, encoded by 445972.6.peg.2054.
- H2O + L-Histidinal + NAD+ => 2 H+ + L-histidine + NADH in the cytosol. L-histidinal:NAD+ oxidoreductase, encoded by 445972.6.peg.2054.

Genes: 445972.6.peg.2052, 445972.6.peg.2053, 445972.6.peg.2054, 445972.6.peg.977, 445972.6.peg.2055, 445972.6.peg.2057, 445972.6.peg.2056, 445972.6.peg.2060, 445972.6.peg.2061, 445972.6.peg.2058